E3R09 (sirno/niche_expansion_data): Pyrimidine catabolism
Organism: an organism or community that the file does not name
3 reactions and 1 gene.
The model file names no subsystems; reactions are grouped by the subsystem or pathway that their identifiers have in BiGG, VMH, KEGG or MetaCyc, so a group may be only a fragment of its pathway.

1. Dihydropyrimidinase (5,6-dihydrouracil) (DHPM1), EC 3.5.2.2
   5,6-dihydrouracil + H2O → H+ + N-Carbamoyl-beta-alanine  (cytosol)

2. B-ureidopropionase (UPPN), EC 3.5.1.6
   2 H+ + H2O + N-Carbamoyl-beta-alanine → Beta-Alanine + CO2 + Ammonium  (cytosol)
   Genes: SEED_fig_6666666_289261_peg_442

3. Dihydrouracil dehydrogenase (NADP) (DURAD), EC 1.3.1.2
   5,6-dihydrouracil + NADP+ ⇌ H+ + NADPH + Uracil  (cytosol)